Hyphomicrobium-nitrativorans (paromita98/RECONSTRUCTION-OF-GENOME-SCALE-METABOLIC-MODEL): NAD de novo biosynthesis IV (anaerobic)
Organism: Hyphomicrobium nitrativorans
6 reactions and 2 genes.

1. ATP:nicotinamide-nucleotide adenylyltransferase, EC 2.7.7.18
   ATP + Nicotinamide ribonucleotide <=> NAD + PPi  (cytosol)
   KEGG R00137; MetaNetX MNXR95841

2. glycerone phosphate:iminosuccinate alkyltransferase (cyclizing), EC 2.5.1.72
   Iminoaspartate + Glycerone-phosphate => 2 H2O + Phosphate + Quinolinate  (cytosol)
   Genes: NC_022997_1_1400718_1401593
   KEGG R04292; MetaNetX MNXR103400

3. Nicotinate-nucleotide:pyrophosphate phosphoribosyltransferase (carboxylating), EC 2.4.2.19
   H+ + PRPP + Quinolinate => CO2 + PPi + Nicotinate ribonucleotide  (cytosol)
   KEGG R03348; MetaNetX MNXR101980

4. ATP:nicotinamide-nucleotide adenylyltransferase, EC 2.7.7.18
   ATP + Nicotinate ribonucleotide <=> PPi + Deamido-NAD  (cytosol)
   KEGG R03005; MetaNetX MNXR101978

5. deamido-NAD+:ammonia ligase (AMP-forming), EC 6.3.5.1
   NH3 + ATP + Deamido-NAD => 2 H+ + NAD + AMP + PPi  (cytosol)
   Genes: NC_022997_1_2936941_2935310
   KEGG R00189; MetaNetX MNXR101897

6. Deamido-NAD+:L-glutamine amido-ligase (AMP-forming), EC 6.3.5.1
   H2O + ATP + L-Glutamine + Deamido-NAD => 2 H+ + NAD + L-Glutamate + AMP + PPi  (cytosol)
   Genes: NC_022997_1_2936941_2935310
   KEGG R00257; MetaNetX MNXR97678

Genes: NC_022997_1_2936941_2935310, NC_022997_1_1400718_1401593